Glycerophospholipid metabolism in Clostridium botulinum (strain ATCC 19397 / Type A)
Subsystem of Path2Models BMID000000142037, a genome-scale metabolic model of Clostridium botulinum (strain ATCC 19397 / Type A). It holds 24 reactions and 27 genes.
The model assigns no subsystems; reactions are grouped by the KEGG pathway of their KEGG reaction, so a group may be only a fragment of its pathway. Arrows are two-way because the pipeline did not curate directions.

1. CDP-diacylglycerol:L-serine 3-phosphatidyltransferase (MNXR58187_i), EC 2.7.8.8
   H(+) + CMP + 3-sn-phosphatidyl-L-serine ⇌ a CDP-diacylglycerol + L-serine  (intracellular)
   Genes: CLB_0239 or MetaCyc_GH1E_228_MONOMER

2. CTP:phosphatidate cytidyltransferase (MNXR5890_i), EC 2.7.7.41
   H(+) + diphosphate(3-) + a CDP-diacylglycerol ⇌ H(+) + a 1,2-diacylglycerol-3-phosphate + CTP(3-)  (intracellular)
   Genes: CLB_2294 or MetaCyc_GH1E_2269_MONOMER

3. acyl-CoA:1-acyl-sn-glycerol-3-phosphate 2-O-acyltransferase (MNXR7806_i), EC 2.3.1.51
   a 1,2-diacylglycerol-3-phosphate + CoA ⇌ 1-acyl-sn-glycerol 3-phosphate + acyl-CoA  (intracellular)
   Genes: CLB_0249 or CLB_0449 or MetaCyc_GH1E_238_MONOMER or MetaCyc_GH1E_435_MONOMER

4. acyl-CoA:sn-glycerol-3-phosphate 1-O-acyltransferase (MNXR6027_i), EC 2.3.1.15
   CoA + 1-acyl-sn-glycerol 3-phosphate ⇌ acyl-CoA + sn-glycerol 3-phosphate(2-)  (intracellular)
   Genes: CLB_2095 or CLB_2321 or MetaCyc_GH1E_2296_MONOMER

5. Phosphatidylglycerol cholinephosphohydrolase (MNXR59313_i), EC 3.1.4.3
   H2O + sn-glycerol 3-phosphate(2-) ⇌ H(+) + 1,2-diacyl-sn-glycerol + sn-glycerol 3-phosphate(2-)  (intracellular)
   Genes: CLB_2576

6. ATP:1,2-diacylglycerol 3-phosphotransferase (MNXR1417_i), EC 2.7.1.107
   H(+) + a 1,2-diacylglycerol-3-phosphate + ADP ⇌ ATP + 1,2-diacyl-sn-glycerol  (intracellular)
   Genes: CLB_2911 or MetaCyc_GH1E_2877_MONOMER

7. Phosphatidylcholine cholinephosphohydrolase (MNXR26277_i), EC 3.1.4.3
   H(+) + choline phosphate + 1,2-diacyl-sn-glycerol ⇌ a 1,2-diacyl-sn-glycero-3-phosphocholine + H2O  (intracellular)
   Genes: CLB_2576 or MetaCyc_GH1E_2545_MONOMER

8. Phosphatidylcholine 1-acylhydrolase (MNXR56256_i), EC 3.1.1.32
   H(+) + 2-acylglycerophosphocholine + fatty acid anion ⇌ H(+) + a 1,2-diacyl-sn-glycero-3-phosphocholine + H2O  (intracellular)

9. Phosphatidylcholine 2-acylhydrolase (MNXR59236_i), EC 3.1.1.4
   H(+) + fatty acid anion + 1-acylglycerophosphocholine ⇌ H(+) + a 1,2-diacyl-sn-glycero-3-phosphocholine + H2O  (intracellular)

10. Phosphatidylcholine phosphatidohydrolase (MNXR25497_i), EC 3.1.4.4
   H(+) + a 1,2-diacylglycerol-3-phosphate + choline ⇌ a 1,2-diacyl-sn-glycero-3-phosphocholine + H2O  (intracellular)

11. Phosphatidylethanolamine ethanolaminephosphohydrolase (MNXR56065_i), EC 3.1.4.3
   H2O + sn-glycero-3-phosphoethanolamine zwitterion ⇌ phosphoethanolamine + 1,2-diacyl-sn-glycerol  (intracellular)
   Genes: CLB_2576

12. 1,2-diacyl-sn-glycerol 3-phosphate phosphohydrolase (MNXR4097_i), EC 3.1.3.4, 3.1.3.81
   1,2-diacyl-sn-glycerol + phosphate ⇌ a 1,2-diacylglycerol-3-phosphate + H2O  (intracellular)
   Genes: CLB_2911

13. CTP:1,2-diacyl-sn-glycerol 3-phosphotransferase (MNXR61271_i), EC 2.7.1.174
   H(+) + a 1,2-diacylglycerol-3-phosphate + CDP ⇌ 1,2-diacyl-sn-glycerol + CTP(3-)  (intracellular)
   Genes: CLB_2911

14. sn-Glycero-3-phosphoethanolamine glycerophosphohydrolase (MNXR2803_i), EC 3.1.4.2, 3.1.4.46
   H2O + sn-glycero-3-phosphoethanolamine zwitterion ⇌ H(+) + ethanolamine + sn-glycerol 3-phosphate(2-)  (intracellular)
   Genes: CLB_1221 or CLB_2889

15. L-1-phosphatidylethanolamine:L-serine phosphatidyltransferase (MNXR57369_i), EC 2.7.8.29
   ethanolamine + 3-sn-phosphatidyl-L-serine ⇌ sn-glycero-3-phosphoethanolamine zwitterion + L-serine  (intracellular)
   Genes: CLB_0034

16. Phsophatidyl-L-serine carboxy-lyase (MNXR56304_i), EC 4.1.1.65
   H(+) + 3-sn-phosphatidyl-L-serine ⇌ CO(2) + sn-glycero-3-phosphoethanolamine zwitterion  (intracellular)
   Genes: CLB_0034 or MetaCyc_GH1E_32_MONOMER

17. sn-Glycerol-3-phosphate:NAD+ 2-oxidoreductase (MNXR2438_i), EC 1.1.1.261, 1.1.1.8, 1.1.1.94
   H(+) + NADH(2-) + glycerone phosphate ⇌ sn-glycerol 3-phosphate(2-) + NAD(+)  (intracellular)
   Genes: CLB_2395

18. sn-Glycerol-3-phosphate:NADP+ 2-oxidoreductase (MNXR2439_i), EC 1.1.1.261, 1.1.1.94
   H(+) + NADPH + glycerone phosphate ⇌ NADP(+) + sn-glycerol 3-phosphate(2-)  (intracellular)
   Genes: CLB_2395 or MetaCyc_GH1E_2365_MONOMER

19. sn-Glycerol-3-phosphate:(acceptor) 2-oxidoreductase (MNXR55514_i), EC 1.1.5.3, 1.1.99.5
   H(+) + sn-glycerol 3-phosphate(2-) + FAD ⇌ H(+) + FADH2 + glycerone phosphate  (intracellular)
   Genes: CLB_1108 or CLB_2184

20. sn-Glycero-3-phosphocholine glycerophosphohydrolase (MNXR2802_i), EC 3.1.4.2, 3.1.4.46
   H2O + L-alpha-glycerophosphocholine ⇌ H(+) + sn-glycerol 3-phosphate(2-) + choline  (intracellular)
   Genes: CLB_1221 or CLB_2889

21. CDP-diacylglycerol:sn-glycerol-3-phosphate 3-phosphatidyltransferase (MNXR1099_i), EC 2.7.8.5
   H(+) + CMP + 3-(3-sn-phosphatidyl)-sn-glycerol 1-phosphate ⇌ a CDP-diacylglycerol + sn-glycerol 3-phosphate(2-)  (intracellular)
   Genes: CLB_2269 or MetaCyc_GH1E_2244_MONOMER

22. CDP-diacylglycerol:phosphatidylglycerol 3-phosphatidyltransferase (MNXR59314_i), EC 2.7.8.-, 2.7.8.5
   H(+) + CMP + a cardiolipin ⇌ a CDP-diacylglycerol + sn-glycerol 3-phosphate(2-)  (intracellular)
   Genes: CLB_2615 or MetaCyc_GH1E_2584_MONOMER

23. R07390 (MNXR56282_i), EC 2.7.8.-
   alditol + a cardiolipin ⇌ 2 sn-glycerol 3-phosphate(2-)  (intracellular)
   Genes: CLB_2615 or MetaCyc_GH1E_2584_MONOMER

24. Phosphatidylglycerophosphate phosphohydrolase (MNXR56093_i), EC 3.1.3.27
   H2O + 3-(3-sn-phosphatidyl)-sn-glycerol 1-phosphate ⇌ sn-glycerol 3-phosphate(2-) + phosphate  (intracellular)